Transport reactions in Homo sapiens (part 11 of 18)
Subsystem of BtaSBML2964 (kaist-sbml/BtaSBML2964), a genome-scale metabolic model of Homo sapiens. It holds 4054 reactions and 568 genes.

2218. D-Galactose Transport via Proton Symport, EC 2.4.1.92
   galactose [extracellular] + 2 H+ [extracellular] ⇌ galactose [cytosol] + 2 H+ [cytosol]
   Genes: SLC5A1
   Evidence: PMID 11024018, 11034615, 12748858, 2490366, 8063771

2219. MAR08877
   galactose [extracellular] + 2 Na+ [extracellular] → galactose [cytosol] + 2 Na+ [cytosol]
   Genes: SLC5A1

2220. Transport of D-Galactose from Extracellular Space to Cytosol of Mucosal Cells in Small Intestine
   ATP [cytosol] + galactose [extracellular] + H2O [cytosol] + 2 Na+ [extracellular] → ADP [cytosol] + galactose [cytosol] + H+ [cytosol] + 2 Na+ [cytosol] + Pi [cytosol]
   Genes: SLC5A1
   Evidence: PMID 20522896, 14642859
   Note: https://books.google.se/books/about/Advanced_Nutrition_and_Human_Metabolism.html?id=6CBrPX8oIX8C Sareen S. Gropper, Jack L. Smith, James L. Groff (2009) Advanced nutrition and human metabolism, Wadsworth cengage learning, 5th edition, page 71-72

2221. MAR08858
   UDP [cytosol] ⇌ UDP [lysosome]

2222. MAR08875
   6-deoxy-L-galactose [lysosome] → 6-deoxy-L-galactose [cytosol]

2223. MAR08885
   glucose [lysosome] → glucose [cytosol]

2224. MAR05029
   glucose [cytosol] ⇌ glucose [extracellular]
   Genes: SLC2A3 or SLC2A11 or SLC2A4 or SLC2A1 or SLC2A5 or SLC2A8 or SLC2A2 or SLC2A9 or SLC5A2 or SLC2A12 or SLC2A6 or SLC2A10
   Evidence: PMID 11780753, 11780754, 11882499, 16314530, 16669350, 9770484

2225. MAR05450
   glucose [extracellular] + Na+ [extracellular] → glucose [cytosol] + Na+ [cytosol]
   Genes: SLC5A11 or SLC5A10 or SLC5A2 or SLC5A12 or SLC5A9
   Evidence: PMID 12748858

2226. MAR07675
   glucose [cytosol] ⇌ glucose [Golgi apparatus]
   Genes: SLC2A1

2227. MAR05027
   glucose [cytosol] ⇌ glucose [endoplasmic reticulum]
   Genes: SLC2A1
   Evidence: PMID 11780753, 11780754, 11882499, 16314530, 16669350, 9770484

2228. Glucose Transport via Membrane Vesicle, EC 3.2.1.31
   glucose [endoplasmic reticulum] → glucose [extracellular]
   Evidence: PMID 11882499

2229. MAR08884
   glucose [extracellular] + 2 Na+ [extracellular] → glucose [cytosol] + 2 Na+ [cytosol]
   Genes: SLC5A1

2230. Transport of D-Glucose  via Proton Symport, EC 3.2.1.50
   glucose [extracellular] + 2 H+ [extracellular] ⇌ glucose [cytosol] + 2 H+ [cytosol]
   Genes: SLC5A1
   Evidence: PMID 11024018, 11034615, 12748858, 2490366, 8063771

2231. Transport of D-Glucose from Extracellular Space to Cytosol of Mucosal Cells in Small Intestine
   ATP [cytosol] + glucose [extracellular] + H2O [cytosol] + 2 Na+ [extracellular] → ADP [cytosol] + glucose [cytosol] + H+ [cytosol] + 2 Na+ [cytosol] + Pi [cytosol]
   Genes: SLC5A1
   Evidence: PMID 20522896, 14642859
   Note: https://books.google.se/books/about/Advanced_Nutrition_and_Human_Metabolism.html?id=6CBrPX8oIX8C Sareen S. Gropper, Jack L. Smith, James L. Groff (2009) Advanced nutrition and human metabolism, Wadsworth cengage learning, 5th edition, page 71-72

2232. MAR08908
   H+ [cytosol] + L-iduronic acid [cytosol] ⇌ H+ [lysosome] + L-iduronic acid [lysosome]
   Genes: SLC17A5

2233. MAR09672
   fatty acid pool [lysosome] → fatty acid pool [cytosol]

2234. MAR08720
   fatty acid pool [cytosol] → fatty acid pool [extracellular]

2235. fatty acid pool transport (Cytosol to Peroxisome)
   fatty acid pool [cytosol] ⇌ fatty acid pool [peroxisome]

2236. MAR00612
   CDP-diacylglycerol-LD-PI pool [lysosome] → CDP-diacylglycerol-LD-PI pool [endoplasmic reticulum]

2237. MAR05248
   TAG-LD pool [lysosome] → TAG-LD pool [endoplasmic reticulum]
   Evidence: PMID 10856719

2238. MAR00664
   TAG-LD pool [cytosol] ⇌ TAG-LD pool [endoplasmic reticulum]
   Genes: DAGLA or DAGLB
   Evidence: PMID 10856719

2239. MAR05250
   PI pool [lysosome] → PI pool [endoplasmic reticulum]

2240. MAR00467
   PI pool [cytosol] ⇌ PI pool [endoplasmic reticulum]

2241. MAR05251
   PC-LD pool [lysosome] → PC-LD pool [endoplasmic reticulum]

2242. MAR00461
   PC-LD pool [cytosol] ⇌ PC-LD pool [endoplasmic reticulum]
   Genes: PCTP

2243. MAR05252
   PE-LD pool [lysosome] → PE-LD pool [endoplasmic reticulum]

2244. MAR00464
   PE-LD pool [cytosol] ⇌ PE-LD pool [endoplasmic reticulum]

2245. Transport of Lysophosphatidylethanolamine
   2 PE-LD pool [cytosol] ⇌ 2 PE-LD pool [endoplasmic reticulum]
   Genes: FABP1
   Evidence: PMID 9555061, 18511927, 9054409, 9082452, 19019918
   Note: https://doi.org/doi:10.7282/T3VX0GPX

2246. MAR05253
   PS-LD pool [lysosome] → PS-LD pool [endoplasmic reticulum]

2247. MAR00466
   PS-LD pool [cytosol] ⇌ PS-LD pool [endoplasmic reticulum]

2248. MAR05255
   2-lysolecithin pool [lysosome] → 2-lysolecithin pool [endoplasmic reticulum]

2249. MAR00462
   2-lysolecithin pool [cytosol] ⇌ 2-lysolecithin pool [endoplasmic reticulum]

2250. MAR09738
   (10Z)-heptadecenoic acid [lysosome] → (10Z)-heptadecenoic acid [cytosol]

2251. MAR09739
   (11Z,14Z)-eicosadienoic acid [lysosome] → (11Z,14Z)-eicosadienoic acid [cytosol]

2252. MAR09740
   (11Z,14Z,17Z)-eicosatrienoic acid [lysosome] → (11Z,14Z,17Z)-eicosatrienoic acid [cytosol]

2253. MAR09741
   (13Z)-eicosenoic acid [lysosome] → (13Z)-eicosenoic acid [cytosol]

2254. MAR09742
   (13Z)-octadecenoic acid [lysosome] → (13Z)-octadecenoic acid [cytosol]

2255. MAR09743
   (13Z,16Z)-docosadienoic acid [lysosome] → (13Z,16Z)-docosadienoic acid [cytosol]

2256. MAR09744
   (4Z,7Z,10Z,13Z,16Z)-DPA [lysosome] → (4Z,7Z,10Z,13Z,16Z)-DPA [cytosol]

2257. MAR09745
   (6Z,9Z)-octadecadienoic acid [lysosome] → (6Z,9Z)-octadecadienoic acid [cytosol]

2258. MAR09746
   (6Z,9Z,12Z,15Z,18Z)-TPA [lysosome] → (6Z,9Z,12Z,15Z,18Z)-TPA [cytosol]

2259. MAR09747
   (6Z,9Z,12Z,15Z,18Z,21Z)-THA [lysosome] → (6Z,9Z,12Z,15Z,18Z,21Z)-THA [cytosol]

2260. MAR09748
   (7Z)-octadecenoic acid [lysosome] → (7Z)-octadecenoic acid [cytosol]

2261. MAR09749
   (7Z)-tetradecenoic acid [lysosome] → (7Z)-tetradecenoic acid [cytosol]

2262. MAR09750
   (9E)-tetradecenoic acid [lysosome] → (9E)-tetradecenoic acid [cytosol]

2263. MAR09751
   (9Z,12Z,15Z,18Z)-TTA [lysosome] → (9Z,12Z,15Z,18Z)-TTA [cytosol]

2264. MAR09752
   (9Z,12Z,15Z,18Z,21Z)-TPA [lysosome] → (9Z,12Z,15Z,18Z,21Z)-TPA [cytosol]

2265. MAR09753
   10,13,16,19-docosatetraenoic acid [lysosome] → 10,13,16,19-docosatetraenoic acid [cytosol]

2266. MAR09754
   10,13,16-docosatriynoic acid [lysosome] → 10,13,16-docosatriynoic acid [cytosol]

2267. MAR09755
   12,15,18,21-tetracosatetraenoic acid [lysosome] → 12,15,18,21-tetracosatetraenoic acid [cytosol]

2268. MAR09756
   13,16,19-docosatrienoic acid [lysosome] → 13,16,19-docosatrienoic acid [cytosol]

2269. MAR09757
   7-palmitoleic acid [lysosome] → 7-palmitoleic acid [cytosol]

2270. MAR09758
   8,11-eicosadienoic acid [lysosome] → 8,11-eicosadienoic acid [cytosol]

2271. MAR09759
   9-eicosenoic acid [lysosome] → 9-eicosenoic acid [cytosol]

2272. MAR09760
   9-heptadecylenic acid [lysosome] → 9-heptadecylenic acid [cytosol]

2273. MAR09761
   adrenic acid [lysosome] → adrenic acid [cytosol]

2274. MAR09762
   arachidonate [lysosome] → arachidonate [cytosol]

2275. MAR09763
   behenic acid [lysosome] → behenic acid [cytosol]

2276. MAR09764
   cerotic acid [lysosome] → cerotic acid [cytosol]

2277. MAR09765
   cis-cetoleic acid [lysosome] → cis-cetoleic acid [cytosol]

2278. MAR09766
   cis-erucic acid [lysosome] → cis-erucic acid [cytosol]

2279. MAR09767
   cis-gondoic acid [lysosome] → cis-gondoic acid [cytosol]

2280. MAR09768
   cis-vaccenic acid [lysosome] → cis-vaccenic acid [cytosol]

2281. MAR09769
   DHA [lysosome] → DHA [cytosol]

2282. MAR09770
   dihomo-gamma-linolenate [lysosome] → dihomo-gamma-linolenate [cytosol]

2283. MAR09771
   DPA [lysosome] → DPA [cytosol]

2284. MAR09772
   eicosanoate [lysosome] → eicosanoate [cytosol]

2285. MAR09773
   elaidate [lysosome] → elaidate [cytosol]

2286. MAR09774
   EPA [lysosome] → EPA [cytosol]

2287. MAR09775
   gamma-linolenate [lysosome] → gamma-linolenate [cytosol]

2288. MAR09776
   henicosanoic acid [lysosome] → henicosanoic acid [cytosol]

2289. MAR09777
   lauric acid [lysosome] → lauric acid [cytosol]

2290. MAR09778
   lignocerate [lysosome] → lignocerate [cytosol]

2291. MAR09779
   linoleate [lysosome] → linoleate [cytosol]

2292. MAR09780
   linolenate [lysosome] → linolenate [cytosol]

2293. MAR09781
   margaric acid [lysosome] → margaric acid [cytosol]

2294. MAR09782
   mead acid [lysosome] → mead acid [cytosol]

2295. MAR09783
   myristic acid [lysosome] → myristic acid [cytosol]

2296. MAR09784
   nervonic acid [lysosome] → nervonic acid [cytosol]

2297. MAR00339
   ATP [cytosol] + H2O [cytosol] + nervonic acid [cytosol] → ADP [cytosol] + H+ [cytosol] + nervonic acid [extracellular] + Pi [cytosol]
   Genes: ABCA1

2298. MAR00336
   nervonic acid [extracellular] → nervonic acid [cytosol]
   Genes: SLC27A3 or FABP2 or FABP3 or FABP6 or FABP9 or CD36 or FABP5 or FABP7 or FABP1 or FABP4 or FABP12 or SLC27A1 or SLC27A6 or SLC27A4

2299. MAR08947, EC 6.2.1.-
   Na+ [extracellular] + nervonic acid [extracellular] → Na+ [cytosol] + nervonic acid [cytosol]
   Genes: SLC27A3 or SLC27A1 or SLC27A6 or SLC27A4

2300. Transport of 15-Tetracosenoate, Diffusion
   ATP [cytosol] + H2O [cytosol] + nervonic acid [extracellular] → ADP [cytosol] + H+ [cytosol] + nervonic acid [cytosol] + Pi [cytosol]
   Genes: SLC27A3 or SLC27A5 or SLC27A2 or SLC27A1 or SLC27A6 or SLC27A4
   Evidence: PMID 16868315, 17901542, 16357361, 17495600

2301. MAR09785
   nonadecylic acid [lysosome] → nonadecylic acid [cytosol]

2302. MAR00281
   ATP [cytosol] + H2O [cytosol] + nonadecylic acid [cytosol] → ADP [cytosol] + H+ [cytosol] + nonadecylic acid [extracellular] + Pi [cytosol]
   Genes: ABCA1

2303. MAR00278
   nonadecylic acid [extracellular] → nonadecylic acid [cytosol]
   Genes: SLC27A3 or FABP2 or FABP3 or FABP6 or FABP9 or CD36 or FABP5 or FABP7 or FABP1 or FABP4 or FABP12 or SLC27A1 or SLC27A6 or SLC27A4

2304. MAR09786
   oleate [lysosome] → oleate [cytosol]

2305. MAR00265
   ATP [cytosol] + H2O [cytosol] + oleate [cytosol] → ADP [cytosol] + H+ [cytosol] + oleate [extracellular] + Pi [cytosol]
   Genes: ABCA1
   Evidence: PMID 16858612

2306. MAR00262
   oleate [extracellular] → oleate [cytosol]
   Genes: SLC27A3 or FABP2 or FABP3 or FABP6 or FABP9 or CD36 or FABP5 or FABP7 or FABP1 or FABP4 or FABP12 or SLC27A1 or SLC27A6 or SLC27A4
   Evidence: PMID 12883891, 12856180, 11023036, 1554704, 18021224, 4553030, 793184, 8725559, 8781017, 12739169

2307. MAR08940, EC 6.2.1.-
   Na+ [extracellular] + oleate [extracellular] → Na+ [cytosol] + oleate [cytosol]
   Genes: SLC27A3 or SLC27A1 or SLC27A6 or SLC27A4

2308. Uptake of Octadecenoate
   ATP [cytosol] + CoA [cytosol] + oleate [extracellular] → AMP [cytosol] + oleoyl-CoA [cytosol] + PPi [cytosol]
   Genes: SLC27A4
   Evidence: PMID 10518211, 20086080, 12856180, 26635907

2309. Fatty Acid Intracellular Transport
   oleoyl-CoA [cytosol] ⇌ oleoyl-CoA [peroxisome]

2310. Postulated Transport Reaction, EC 2.3.1.86
   oleoyl-CoA [cytosol] ⇌ oleoyl-CoA [mitochondria]

2311. MAR09787
   omega-3-arachidonic acid [lysosome] → omega-3-arachidonic acid [cytosol]

2312. MAR00359
   ATP [cytosol] + H2O [cytosol] + omega-3-arachidonic acid [cytosol] → ADP [cytosol] + H+ [cytosol] + omega-3-arachidonic acid [extracellular] + Pi [cytosol]
   Genes: ABCA1

2313. MAR00356
   omega-3-arachidonic acid [extracellular] → omega-3-arachidonic acid [cytosol]
   Genes: SLC27A3 or FABP2 or FABP3 or FABP6 or FABP9 or CD36 or FABP5 or FABP7 or FABP1 or FABP4 or FABP12 or SLC27A1 or SLC27A6 or SLC27A4

2314. MAR09788
   palmitate [lysosome] → palmitate [cytosol]

2315. MAR09789
   palmitolate [lysosome] → palmitolate [cytosol]

2316. MAR09790
   pentadecylic acid [lysosome] → pentadecylic acid [cytosol]

2317. MAR00215
   ATP [cytosol] + H2O [cytosol] + pentadecylic acid [cytosol] → ADP [cytosol] + H+ [cytosol] + pentadecylic acid [extracellular] + Pi [cytosol]
   Genes: ABCA1

2318. MAR00212
   pentadecylic acid [extracellular] → pentadecylic acid [cytosol]
   Genes: SLC27A3 or FABP2 or FABP3 or FABP6 or FABP9 or CD36 or FABP5 or FABP7 or FABP1 or FABP4 or FABP12 or SLC27A1 or SLC27A6 or SLC27A4

2319. MAR09791
   physeteric acid [lysosome] → physeteric acid [cytosol]

2320. MAR00211
   ATP [cytosol] + H2O [cytosol] + physeteric acid [cytosol] → ADP [cytosol] + H+ [cytosol] + physeteric acid [extracellular] + Pi [cytosol]
   Genes: ABCA1

2321. MAR00208
   physeteric acid [extracellular] → physeteric acid [cytosol]
   Genes: SLC27A3 or FABP2 or FABP3 or FABP6 or FABP9 or CD36 or FABP5 or FABP7 or FABP1 or FABP4 or FABP12 or SLC27A1 or SLC27A6 or SLC27A4

2322. MAR09792
   stearate [lysosome] → stearate [cytosol]

2323. MAR00253
   ATP [cytosol] + H2O [cytosol] + stearate [cytosol] → ADP [cytosol] + H+ [cytosol] + Pi [cytosol] + stearate [extracellular]
   Genes: ABCA1
   Evidence: PMID 16858612

2324. MAR00248
   stearate [extracellular] → stearate [cytosol]
   Genes: SLC27A3 or FABP2 or FABP3 or FABP6 or FABP9 or CD36 or FABP5 or FABP7 or FABP1 or FABP4 or FABP12 or SLC27A1 or SLC27A6 or SLC27A4
   Evidence: PMID 12883891, 12856180, 11023036, 1554704, 18021224, 4553030, 793184, 8725559, 8781017, 12739169

2325. MAR08941, EC 6.2.1.-
   Na+ [extracellular] + stearate [extracellular] → Na+ [cytosol] + stearate [cytosol]
   Genes: SLC27A3 or SLC27A1 or SLC27A6 or SLC27A4

2326. Uptake of Octadecanoate (N-C18:0)
   ATP [cytosol] + CoA [cytosol] + stearate [extracellular] → AMP [cytosol] + PPi [cytosol] + stearoyl-CoA [cytosol]
   Evidence: PMID 10518211, 20086080, 12856180, 26635907

2327. Fatty Acid Intracellular Transport, EC 2.4.99.7
   stearoyl-CoA [cytosol] ⇌ stearoyl-CoA [peroxisome]

2328. Transport of Stearoyl Coenzyme A from Cytosol to Peroxisomes
   ATP [cytosol] + H2O [cytosol] + stearoyl-CoA [cytosol] → ADP [cytosol] + H+ [cytosol] + Pi [cytosol] + stearoyl-CoA [peroxisome]
   Genes: ABCD1
   Evidence: PMID 10856709, 9063439, 11257506

2329. MAR09793
   stearidonic acid [lysosome] → stearidonic acid [cytosol]
   Genes: SLC27A5

2330. MAR00355
   ATP [cytosol] + H2O [cytosol] + stearidonic acid [cytosol] → ADP [cytosol] + H+ [cytosol] + Pi [cytosol] + stearidonic acid [extracellular]
   Genes: ABCA1

2331. MAR00352
   stearidonic acid [extracellular] → stearidonic acid [cytosol]
   Genes: SLC27A3 or FABP2 or FABP3 or FABP6 or FABP9 or CD36 or FABP5 or FABP7 or FABP1 or FABP4 or FABP12 or SLC27A1 or SLC27A6 or SLC27A4

2332. MAR09794
   tricosanoic acid [lysosome] → tricosanoic acid [cytosol]

2333. MAR00329
   ATP [cytosol] + H2O [cytosol] + tricosanoic acid [cytosol] → ADP [cytosol] + H+ [cytosol] + Pi [cytosol] + tricosanoic acid [extracellular]
   Genes: ABCA1

2334. MAR00326
   tricosanoic acid [extracellular] → tricosanoic acid [cytosol]
   Genes: SLC27A3 or FABP2 or FABP3 or FABP6 or FABP9 or CD36 or FABP5 or FABP7 or FABP1 or FABP4 or FABP12 or SLC27A1 or SLC27A6 or SLC27A4

2335. MAR09795
   tridecylic acid [lysosome] → tridecylic acid [cytosol]

2336. MAR00194
   ATP [cytosol] + H2O [cytosol] + tridecylic acid [cytosol] → ADP [cytosol] + H+ [cytosol] + Pi [cytosol] + tridecylic acid [extracellular]
   Genes: ABCA1

2337. MAR00191
   tridecylic acid [extracellular] → tridecylic acid [cytosol]
   Genes: SLC27A3 or FABP2 or FABP3 or FABP6 or FABP9 or CD36 or FABP5 or FABP7 or FABP1 or FABP4 or FABP12 or SLC27A1 or SLC27A6 or SLC27A4

2338. MAR09796
   ximenic acid [lysosome] → ximenic acid [cytosol]

2339. MAR00347
   ATP [cytosol] + H2O [cytosol] + ximenic acid [cytosol] → ADP [cytosol] + H+ [cytosol] + Pi [cytosol] + ximenic acid [extracellular]
   Genes: ABCA1

2340. MAR00344
   ximenic acid [extracellular] → ximenic acid [cytosol]
   Genes: SLC27A3 or FABP2 or FABP3 or FABP6 or FABP9 or CD36 or FABP5 or FABP7 or FABP1 or FABP4 or FABP12 or SLC27A1 or SLC27A6 or SLC27A4

2341. MAR00652
   CDP-ethanolamine [cytosol] ⇌ CDP-ethanolamine [Golgi apparatus]

2342. MAR00717
   CMP [cytosol] ⇌ CMP [Golgi apparatus]

2343. MAR00731
   ceramide pool [cytosol] → ceramide pool [Golgi apparatus]
   Genes: CERT1

2344. MAR00732
   CoA [cytosol] ⇌ CoA [Golgi apparatus]

2345. MAR04892
   H2O [cytosol] ⇌ H2O [Golgi apparatus]

2346. MAR04902
   O2 [cytosol] ⇌ O2 [Golgi apparatus]

2347. MAR04955
   disialyl-T antigen [Golgi apparatus] → disialyl-T antigen [cytosol]

2348. MAR07173
   disialyl-T antigen [cytosol] ⇌ disialyl-T antigen [extracellular]

2349. MAR06578
   ATP [cytosol] ⇌ ATP [Golgi apparatus]
   Genes: COPE and COPB2 and COPB1 and COPA and COPG1 and ARCN1

2350. MAR07201
   Xyl-L-Ser-[protein] [endoplasmic reticulum] → Xyl-L-Ser-[protein] [Golgi apparatus]

2351. MAR07431
   [protein]-L-serine [cytosol] ⇌ [protein]-L-serine [Golgi apparatus]

2352. MAR07435
   UDP-N-acetylglucosamine [cytosol] → UDP-N-acetylglucosamine [Golgi apparatus]

2353. MAR07434
   UDP-N-acetylglucosamine [cytosol] + UMP [Golgi apparatus] ⇌ UDP-N-acetylglucosamine [Golgi apparatus] + UMP [cytosol]
   Genes: SLC35D2

2354. MAR07715
   UMP [cytosol] ⇌ UMP [lysosome]

2355. MAR00917
   UMP [cytosol] → UMP [Golgi apparatus]

2356. MAR00918
   UDP-galactose [cytosol] + UMP [Golgi apparatus] ⇌ UDP-galactose [Golgi apparatus] + UMP [cytosol]
   Genes: SLC35D2 or SLC35A3 or SLC35B4

2357. MAR04125
   UDP-xylose [cytosol] + UMP [Golgi apparatus] ⇌ UDP-xylose [Golgi apparatus] + UMP [cytosol]
   Genes: SLC35B4

2358. MAR07204
   UDP-glucuronate [cytosol] + UMP [Golgi apparatus] ⇌ UDP-glucuronate [Golgi apparatus] + UMP [cytosol]

2359. MAR07433
   UDP-N-acetyl-D-galactosamine [cytosol] + UMP [Golgi apparatus] ⇌ UDP-N-acetyl-D-galactosamine [Golgi apparatus] + UMP [cytosol]
   Genes: SLC35A2

2360. MAR08857
   UDP-glucose [cytosol] + UMP [Golgi apparatus] ⇌ UDP-glucose [Golgi apparatus] + UMP [cytosol]
   Genes: SLC35D2 or SLC35A3 or SLC35B4

2361. MAR04126
   UDP-xylose [endoplasmic reticulum] + UMP [cytosol] → UDP-xylose [cytosol] + UMP [endoplasmic reticulum]
   Evidence: PMID 9759482

2362. MAR04879
   UDP-glucose [cytosol] + UMP [endoplasmic reticulum] ⇌ UDP-glucose [endoplasmic reticulum] + UMP [cytosol]
   Evidence: PMID 9759482

2363. MAR04878
   UDP-glucose [cytosol] ⇌ UDP-glucose [endoplasmic reticulum]
   Evidence: PMID 7050120

2364. MAR04880
   UDP-glucuronate [cytosol] + UMP [endoplasmic reticulum] ⇌ UDP-glucuronate [endoplasmic reticulum] + UMP [cytosol]
   Genes: SLC35D1
   Evidence: PMID 9759482

2365. MAR04123
   UDP-glucuronate [cytosol] ⇌ UDP-glucuronate [endoplasmic reticulum]
   Evidence: PMID 16611737, 18307097

2366. MAR08369
   UDP-N-acetyl-D-galactosamine [cytosol] + UMP [endoplasmic reticulum] ⇌ UDP-N-acetyl-D-galactosamine [endoplasmic reticulum] + UMP [cytosol]
   Genes: SLC35D1

2367. MAR08859
   UMP [cytosol] ⇌ UMP [endoplasmic reticulum]

2368. MAR04881
   UDP-N-acetylglucosamine [cytosol] + UMP [endoplasmic reticulum] → UDP-N-acetylglucosamine [endoplasmic reticulum] + UMP [cytosol]
   Genes: SLC35D2
   Evidence: PMID 12759756, 17466261, 9759482

2369. MAR06385
   UDP-galactose [cytosol] + UMP [endoplasmic reticulum] → UDP-galactose [endoplasmic reticulum] + UMP [cytosol]
   Genes: SLC35A2
   Evidence: PMID 12759756

2370. MAR07437
   sialyl-Tn antigen [Golgi apparatus] → sialyl-Tn antigen [cytosol]

2371. MAR07184
   sialyl-Tn antigen [cytosol] ⇌ sialyl-Tn antigen [extracellular]

2372. MAR07693
   CMP [Golgi apparatus] + CMP-N-acetylneuraminate [cytosol] ⇌ CMP [cytosol] + CMP-N-acetylneuraminate [Golgi apparatus]
   Genes: SLC35A1

2373. MAR07694
   H+ [cytosol] + K+ [Golgi apparatus] ⇌ H+ [Golgi apparatus] + K+ [cytosol]
   Genes: SLC9A8 or SLC9A7

2374. MAR07695
   H+ [cytosol] + Na+ [Golgi apparatus] ⇌ H+ [Golgi apparatus] + Na+ [cytosol]
   Genes: SLC9A8 or SLC9A7

2375. MAR07740
   PAPS [cytosol] ⇌ PAPS [Golgi apparatus]
   Genes: SLC35B2

2376. MAR07743
   GDP [cytosol] + H+ [cytosol] ⇌ GDP [Golgi apparatus] + H+ [Golgi apparatus]
   Genes: XPO7 or XPO6 or KPNA6

2377. MAR07793
   H+ [cytosol] ⇌ H+ [Golgi apparatus]

2378. MAR08084
   cGMP [cytosol] ⇌ cGMP [Golgi apparatus]

2379. MAR08086
   cAMP [cytosol] ⇌ cAMP [Golgi apparatus]

2380. MAR08153
   gal-glcnac-gal-globoside [cytosol] ⇌ gal-glcnac-gal-globoside [Golgi apparatus]

2381. MAR08157
   sialyl(1,3)-sialyl(2,6)-galactosylgloboside [cytosol] ⇌ sialyl(1,3)-sialyl(2,6)-galactosylgloboside [Golgi apparatus]

2382. MAR08160
   sialyl(2,3)-sialyl(2,6)-galactosylgloboside [cytosol] ⇌ sialyl(2,3)-sialyl(2,6)-galactosylgloboside [Golgi apparatus]

2383. MAR08163
   disialylgalactosylgloboside [cytosol] ⇌ disialylgalactosylgloboside [Golgi apparatus]

2384. MAR08195
   beta-GalNAc-globoside [cytosol] ⇌ beta-GalNAc-globoside [Golgi apparatus]

2385. MAR08199
   alpha-GalNAc-globoside [cytosol] ⇌ alpha-GalNAc-globoside [Golgi apparatus]

2386. MAR08205
   D-galactosyl-N-acylsphingosine [cytosol] ⇌ D-galactosyl-N-acylsphingosine [Golgi apparatus]

2387. MAR08207
   sulfatide galactocerebroside [cytosol] ⇌ sulfatide galactocerebroside [Golgi apparatus]

2388. MAR08213
   digalactosylceramidesulfate [cytosol] ⇌ digalactosylceramidesulfate [Golgi apparatus]

2389. MAR08215
   digalactosylceramide [cytosol] ⇌ digalactosylceramide [Golgi apparatus]

2390. MAR08222
   fucosyl-galactosylgloboside [cytosol] ⇌ fucosyl-galactosylgloboside [Golgi apparatus]

2391. MAR08230
   9-O-acetylated-GD3 [cytosol] ⇌ 9-O-acetylated-GD3 [Golgi apparatus]

2392. MAR08232
   9-O-acetylated-GT3 [cytosol] ⇌ 9-O-acetylated-GT3 [Golgi apparatus]

2393. MAR08241
   SM pool [cytosol] ⇌ SM pool [Golgi apparatus]

2394. Vesicle Transport of Sphingomyelin from Golgi to Extracellular
   SM pool [Golgi apparatus] → SM pool [extracellular]

2395. Endocytosis of Sphingomyelin
   ATP [lysosome] + H2O [lysosome] + SM pool [extracellular] → ADP [lysosome] + H+ [lysosome] + Pi [lysosome] + SM pool [lysosome]

2396. MAR08252
   galgalgalthcrm heparan sulfate [cytosol] ⇌ galgalgalthcrm heparan sulfate [Golgi apparatus]

2397. MAR08265
   fucacgalfucgalacglcgalgluside heparan sulfate [cytosol] ⇌ fucacgalfucgalacglcgalgluside heparan sulfate [Golgi apparatus]

2398. MAR08269
   fucgalfucgalacglcgalgluside heparan sulfate [cytosol] ⇌ fucgalfucgalacglcgalgluside heparan sulfate [Golgi apparatus]

2399. MAR08272
   glycolipid [cytosol] ⇌ glycolipid [Golgi apparatus]

2400. MAR08282
   galfuc12gal14acglcgalgluside heparan sulfate [cytosol] ⇌ galfuc12gal14acglcgalgluside heparan sulfate [Golgi apparatus]

2401. MAR08289
   type III A glycolipid [cytosol] ⇌ type III A glycolipid [Golgi apparatus]

2402. MAR08296
   type IIIAb [cytosol] ⇌ type IIIAb [Golgi apparatus]

2403. MAR08299
   galfucgalacglcgal14acglcgalgluside heparan sulfate [cytosol] ⇌ galfucgalacglcgal14acglcgalgluside heparan sulfate [Golgi apparatus]

2404. Blood Group Intracellular Transport, EC 3.2.1.23
   galfucgalacglcgal14acglcgalgluside heparan sulfate [Golgi apparatus] ⇌ G00083 [cytosol]

2405. MAR09646
   G00083 [cytosol] ⇌ G00083 [extracellular]

2406. MAR08303
   galgalfucfucgalacglcgalacglcgal14acglcgalgluside heparan sulfate [cytosol] ⇌ galgalfucfucgalacglcgalacglcgal14acglcgalgluside heparan sulfate [Golgi apparatus]

2407. MAR08310
   fucfucfucgalacglc13galacglcgal14acglcgalgluside heparan sulfate [cytosol] ⇌ fucfucfucgalacglc13galacglcgal14acglcgalgluside heparan sulfate [Golgi apparatus]

2408. MAR08312
   fucfuc132galacglcgal14acglcgalgluside heparan sulfate [cytosol] ⇌ fucfuc132galacglcgal14acglcgalgluside heparan sulfate [Golgi apparatus]

2409. MAR08314
   fucfucfucgalacglcgal14acglcgalgluside heparan sulfate [cytosol] ⇌ fucfucfucgalacglcgal14acglcgalgluside heparan sulfate [Golgi apparatus]

2410. MAR08320
   IV3Neu5Ac,III4Fuc-Lc4Cer [cytosol] ⇌ IV3Neu5Ac,III4Fuc-Lc4Cer [Golgi apparatus]

2411. MAR08323
   lacto-N-fucopentaosyl-III-ceramide [cytosol] ⇌ lacto-N-fucopentaosyl-III-ceramide [Golgi apparatus]

2412. MAR08328
   3,8-LD1 [cytosol] ⇌ 3,8-LD1 [Golgi apparatus]

2413. MAR08335
   III3Fuc-nLc6Cer [cytosol] ⇌ III3Fuc-nLc6Cer [Golgi apparatus]

2414. MAR08338
   VI3NeuAc-nLc6Cer [cytosol] ⇌ VI3NeuAc-nLc6Cer [Golgi apparatus]

2415. MAR08673
   CO2 [cytosol] ⇌ CO2 [Golgi apparatus]

2416. MAR08793
   PAP [Golgi apparatus] → PAP [cytosol]

2417. MAR08834
   Pi [Golgi apparatus] → Pi [cytosol]

2418. MAR08856
   UDP-galactose [cytosol] → UDP-galactose [Golgi apparatus]

2419. MAR08874
   IV3NeuAc,III3Fuc-nLc4Cer [cytosol] ⇌ IV3NeuAc,III3Fuc-nLc4Cer [Golgi apparatus]

2420. MAR08880
   GD1beta [cytosol] ⇌ GD1beta [Golgi apparatus]

2421. MAR08882
   GD1c [cytosol] ⇌ GD1c [Golgi apparatus]

2422. MAR08895
   GP1calpha [cytosol] ⇌ GP1calpha [Golgi apparatus]

2423. MAR08897
   GP1c [cytosol] ⇌ GP1c [Golgi apparatus]

2424. MAR08900
   GQ1balpha [cytosol] ⇌ GQ1balpha [Golgi apparatus]

2425. MAR08902
   GQ1b [cytosol] ⇌ GQ1b [Golgi apparatus]

2426. MAR08904
   GT1a [cytosol] ⇌ GT1a [Golgi apparatus]

2427. MAR08920
   mannose [Golgi apparatus] → mannose [cytosol]

2428. MAR09664
   1,2-diacylglycerol-LD-TAG pool [Golgi apparatus] → 1,2-diacylglycerol-LD-TAG pool [cytosol]

2429. MAR09665
   AMP [Golgi apparatus] ⇌ AMP [cytosol]

2430. MAR09666
   phosphatidate-LD-PC pool [Golgi apparatus] → phosphatidate-LD-PC pool [cytosol]

2431. phosphatidate-LD-PC pool transport(Cytosol to Mitochondria)
   phosphatidate-LD-PC pool [cytosol] ⇌ phosphatidate-LD-PC pool [mitochondria]

2432. MAR09667
   n5m2masn [Golgi apparatus] ⇌ n5m2masn [cytosol]

2433. MAR09648
   n5m2masn [cytosol] ⇌ n5m2masn [extracellular]

2434. MAR09668
   glcnac-alpha-1,4-core 2 [Golgi apparatus] ⇌ glcnac-alpha-1,4-core 2 [cytosol]

2435. MAR09655
   glcnac-alpha-1,4-core 2 [cytosol] ⇌ glcnac-alpha-1,4-core 2 [extracellular]

2436. MAR09669
   core 5 [Golgi apparatus] ⇌ core 5 [cytosol]

2437. MAR09660
   core 5 [cytosol] ⇌ core 5 [extracellular]

2438. MAR09670
   core 7 [Golgi apparatus] ⇌ core 7 [cytosol]

2439. MAR09661
   core 7 [cytosol] ⇌ core 7 [extracellular]

2440. MAR09671
   core 8 [Golgi apparatus] ⇌ core 8 [cytosol]

2441. MAR09662
   core 8 [cytosol] ⇌ core 8 [extracellular]

2442. MAR07182
   G00032 [Golgi apparatus] → G00032 [extracellular]

2443. MAR07330
   G00022 [Golgi apparatus] → G00022 [extracellular]

2444. MAR04313
   D-glucitol [cytosol] ⇌ D-glucitol [Golgi apparatus]
   Genes: COPE and COPB2 and COPB1 and COPA and COPG1 and ARCN1

2445. MAR07307
   (alpha-D-mannosyl)8-beta-D-mannosyl-diacetylchitobiosyl-L-asparagine (protein) [endoplasmic reticulum] → (alpha-D-mannosyl)8-beta-D-mannosyl-diacetylchitobiosyl-L-asparagine (protein) [Golgi apparatus]

2446. MAR01809
   5beta-cholestan-3alpha,7alpha,12alpha-triol [cytosol] ⇌ 5beta-cholestan-3alpha,7alpha,12alpha-triol [endoplasmic reticulum]

2447. MAR00730
   ceramide pool [cytosol] ⇌ ceramide pool [endoplasmic reticulum]
   Genes: (CERT1 and (VAPA or VAPB)) or CSNK1G3 or PRKD1 or PPM1L
   Evidence: PMID 10856719

2448. MAR00768
   glucosylceramide pool [cytosol] → glucosylceramide pool [endoplasmic reticulum]
   Genes: CERT1
   Evidence: PMID 10856719

2449. MAR00966
   5(S)-HETE [cytosol] → 5(S)-HETE [endoplasmic reticulum]

2450. MAR01143
   5-oxo-6-trans-LTB4 [cytosol] ⇌ 5-oxo-6-trans-LTB4 [endoplasmic reticulum]

2451. MAR01189
   5-oxo-(6E)-12-epi-LTB4 [cytosol] ⇌ 5-oxo-(6E)-12-epi-LTB4 [endoplasmic reticulum]

2452. MAR01240
   10,11-dihydro-20-trihydroxy-LTB4 [endoplasmic reticulum] → 10,11-dihydro-20-trihydroxy-LTB4 [cytosol]

2453. MAR01252
   20-CoA-20-oxo-LTB4 [cytosol] ⇌ 20-CoA-20-oxo-LTB4 [endoplasmic reticulum]

2454. MAR01269
   10,11-dihydro-LTB4-CoA [cytosol] → 10,11-dihydro-LTB4-CoA [endoplasmic reticulum]

2455. Transport of Thromboxane B2
   thromboxane B2 [cytosol] ⇌ thromboxane B2 [endoplasmic reticulum]

2456. MAR01392, EC 1.14.99.1
   2 H+ [cytosol] + prostaglandin G1 [cytosol] ⇌ H2O [endoplasmic reticulum] + prostaglandin H1 [cytosol]
   Genes: PTGS1 or PTGS2

2457. MAR01937
   pregnenolone [cytosol] ⇌ pregnenolone [endoplasmic reticulum]

2458. MAR01998
   cortisol [cytosol] ⇌ cortisol [endoplasmic reticulum]

2459. MAR02039
   estrone [cytosol] ⇌ estrone [endoplasmic reticulum]

2460. MAR02066
   estrone-2,3-quinone [cytosol] ⇌ estrone-2,3-quinone [endoplasmic reticulum]

2461. MAR02081
   estrone-3,4-quinone [cytosol] ⇌ estrone-3,4-quinone [endoplasmic reticulum]

2462. MAR02092
   17beta-estradiol-3,4-quinone [cytosol] ⇌ 17beta-estradiol-3,4-quinone [endoplasmic reticulum]

2463. MAR02103
   17beta-estradiol-2,3-quinone [cytosol] ⇌ 17beta-estradiol-2,3-quinone [endoplasmic reticulum]

2464. MAR02554
   leukotriene B5 [cytosol] ⇌ leukotriene B5 [endoplasmic reticulum]

2465. MAR03953
   6-phospho-D-gluconate [cytosol] ⇌ 6-phospho-D-gluconate [endoplasmic reticulum]

2466. MAR04846
   AMP [cytosol] + ATP [endoplasmic reticulum] ⇌ AMP [endoplasmic reticulum] + ATP [cytosol]
   Evidence: PMID 14598172, 18406340, 9759482

2467. alpha-D-Glucose 6-phosphate ketol-isomerase
   glucose-6-phosphate [cytosol] ⇌ glucose-6-phosphate [endoplasmic reticulum]
   Genes: SLC37A4 or GPI
   Evidence: PMID 11879177, 12062448

2468. MAR04876
   ribose-5-phosphate [cytosol] ⇌ ribose-5-phosphate [endoplasmic reticulum]

2469. MAR04877
   ribulose-5-phosphate [cytosol] ⇌ ribulose-5-phosphate [endoplasmic reticulum]
   Evidence: PMID 16756494

2470. MAR04883
   H2O [cytosol] ⇌ H2O [endoplasmic reticulum]
   Evidence: PMID 3888072, 4684694

2471. MAR04894
   O2 [cytosol] ⇌ O2 [endoplasmic reticulum]

2472. ATP:ADP phosphatransferase
   ADP [endoplasmic reticulum] + ATP [cytosol] → ADP [cytosol] + ATP [endoplasmic reticulum]
   Genes: NME4 or NME6 or NME5 or NME2 or NME7 or NME3 or NME1 or AK9
   Evidence: PMID 1459, 18406340, 8132483, 14598172

2473. MAR04913
   CoA [cytosol] ⇌ CoA [endoplasmic reticulum]
   Evidence: PMID 14598172

2474. MAR04917
   CO2 [cytosol] ⇌ CO2 [endoplasmic reticulum]
   Evidence: PMID 3888072, 911815

2475. MAR04941
   CMP [cytosol] ⇌ CMP [endoplasmic reticulum]
   Evidence: PMID 7325681

2476. MAR05012
   N-acetyl-D-mannosamine [endoplasmic reticulum] → N-acetyl-D-mannosamine [extracellular]

2477. MAR05205
   apoA1 [cytosol] → apoA1 [endoplasmic reticulum]
   Evidence: PMID 12006608

2478. MAR05245
   VLDL [endoplasmic reticulum] → VLDL [extracellular]

2479. MAR00006, EC 3.1.1.34, 3.1.1.23
   VLDL → 10385 TAG-VLDL pool + VLDL remnant  (extracellular)
   Genes: (LPL and GPIHBP1) or ABHD6 or MGLL or ABHD12 or HSPG2 or SDC1

2480. triacylglycerol acylhydrolase, EC 3.1.1.34
   H2O + TAG-VLDL pool → 1,2-diacylglycerol-VLDL pool + fatty acid-VLDL pool  (extracellular)
   Genes: LPL

2481. 1,2-diacyl-sn-glycerol acylhydrolase, EC 3.1.1.34
   1,2-diacylglycerol-VLDL pool + H2O → 1-acylglycerol-VLDL pool + fatty acid-VLDL pool  (extracellular)
   Genes: LPL

2482. MAR00009
   1-acylglycerol-VLDL pool [extracellular] → 1-acylglycerol-VLDL pool [cytosol]

2483. Triacylglycerol Transport, EC 3.1.6.2
   TAG-VLDL pool [extracellular] ⇌ TAG-VLDL pool [cytosol]

2484. Export of Triglyceride
   TAG-VLDL pool [cytosol] → TAG-VLDL pool [extracellular]
   Note: https://books.google.se/books/about/Advanced_Nutrition_and_Human_Metabolism.html?id=6CBrPX8oIX8C Sareen S. Gropper, jack L. Smith, James L. Groff (2009) Wadaworth cengage learning, Advanced nutrition and human metabolism, 5th edition, page 142-148.

2485. TAG-VLDL pool transport (Cytosol to Endoplasmic reticulum)
   TAG-VLDL pool [cytosol] ⇌ TAG-VLDL pool [endoplasmic reticulum]

2486. MAR05241
   VLDL remnant [extracellular] → VLDL remnant [lysosome]
   Genes: LDLR

2487. MAR05342
   H+ [cytosol] + Pi [cytosol] ⇌ H+ [endoplasmic reticulum] + Pi [endoplasmic reticulum]
   Genes: SLC17A3 or SLC17A7
   Evidence: PMID 8691743

2488. MAR05347
   PPi [cytosol] ⇌ PPi [endoplasmic reticulum]
   Evidence: PMID 3031070, 6253473

2489. MAR05354
   CDP-choline [cytosol] ⇌ CDP-choline [endoplasmic reticulum]

2490. MAR06386
   glucose-6-phosphate [cytosol] + Pi [endoplasmic reticulum] → glucose-6-phosphate [endoplasmic reticulum] + Pi [cytosol]
   Genes: SLC37A4
   Evidence: PMID 12811562

2491. MAR06387
   Na+ [cytosol] + Pi [cytosol] ⇌ Na+ [endoplasmic reticulum] + Pi [endoplasmic reticulum]
   Evidence: PMID 17466261

2492. MAR06388
   Pi [endoplasmic reticulum] + PPi [cytosol] ⇌ Pi [cytosol] + PPi [endoplasmic reticulum]
   Evidence: PMID 8691743

2493. MAR06425
   alpha-tocotrienol [cytosol] ⇌ alpha-tocotrienol [endoplasmic reticulum]

2494. MAR06430
   13-carboxy-alpha-tocotrienol [endoplasmic reticulum] → 13-carboxy-alpha-tocotrienol [cytosol]

2495. MAR06431
   13-carboxy-alpha-tocotrienol [cytosol] → 13-carboxy-alpha-tocotrienol [mitochondria]

2496. MAR06445
   13-carboxy-gamma-tocotrienol [endoplasmic reticulum] → 13-carboxy-gamma-tocotrienol [cytosol]

2497. MAR06446
   13-carboxy-gamma-tocotrienol [cytosol] → 13-carboxy-gamma-tocotrienol [mitochondria]

2498. MAR06463
   gamma-tocopherol [cytosol] ⇌ gamma-tocopherol [endoplasmic reticulum]

2499. MAR06468
   13-carboxy-gamma-tocopherol [cytosol] ⇌ 13-carboxy-gamma-tocopherol [endoplasmic reticulum]

2500. MAR06475
   alpha-tocopherol [cytosol] ⇌ alpha-tocopherol [endoplasmic reticulum]

2501. MAR06480
   13-carboxy-alpha-tocopherol [endoplasmic reticulum] → 13-carboxy-alpha-tocopherol [cytosol]

2502. MAR06481
   13-carboxy-alpha-tocopherol [cytosol] → 13-carboxy-alpha-tocopherol [mitochondria]

2503. MAR07257
   dolichyl-phosphate [endoplasmic reticulum] → dolichyl-phosphate [cytosol]

2504. MAR07272
   dolichyl-phosphate-D-mannose [cytosol] → dolichyl-phosphate-D-mannose [endoplasmic reticulum]

2505. MAR07273
   G00006 [cytosol] → G00006 [endoplasmic reticulum]

2506. MAR07766
   SAM [cytosol] ⇌ SAM [endoplasmic reticulum]

2507. MAR07768
   SAH [cytosol] ⇌ SAH [endoplasmic reticulum]

2508. MAR07772
   NAD+ [endoplasmic reticulum] → NAD+ [cytosol]

2509. MAR07776
   NADH [cytosol] → NADH [endoplasmic reticulum]

2510. MAR07778
   NADP+ [endoplasmic reticulum] → NADP+ [cytosol]

2511. MAR07780
   NADPH [cytosol] → NADPH [endoplasmic reticulum]

2512. MAR07784
   AMP [cytosol] ⇌ AMP [endoplasmic reticulum]

2513. MAR07789
   FADH2 [cytosol] → FADH2 [endoplasmic reticulum]

2514. MAR07791
   FAD [endoplasmic reticulum] → FAD [cytosol]

2515. MAR07929
   11-deoxycortisol [cytosol] ⇌ 11-deoxycortisol [endoplasmic reticulum]

2516. MAR07933
   11-deoxycorticosterone [cytosol] ⇌ 11-deoxycorticosterone [endoplasmic reticulum]

2517. MAR07947
   pregnenolone sulfate [cytosol] ⇌ pregnenolone sulfate [endoplasmic reticulum]

2518. MAR07953
   dehydroepiandrosterone [cytosol] ⇌ dehydroepiandrosterone [endoplasmic reticulum]

2519. MAR07956
   testosterone [cytosol] ⇌ testosterone [endoplasmic reticulum]

2520. MAR07960
   6beta-hydroxytestosterone [cytosol] ⇌ 6beta-hydroxytestosterone [endoplasmic reticulum]

2521. MAR07963
   estrone-glucuronide [cytosol] ⇌ estrone-glucuronide [endoplasmic reticulum]

2522. MAR07966
   androsterone-glucuronide [cytosol] ⇌ androsterone-glucuronide [endoplasmic reticulum]

2523. MAR07969
   estradiol-17beta [cytosol] ⇌ estradiol-17beta [endoplasmic reticulum]

2524. MAR07981
   etiocholan-3alpha-ol-17-one 3-glucuronide [cytosol] ⇌ etiocholan-3alpha-ol-17-one 3-glucuronide [endoplasmic reticulum]

2525. MAR07983
   estriol [cytosol] ⇌ estriol [endoplasmic reticulum]

2526. MAR07985
   16-glucuronide-estriol [cytosol] ⇌ 16-glucuronide-estriol [endoplasmic reticulum]

2527. MAR07988
   5-alpha-dihydrotestosterone [cytosol] ⇌ 5-alpha-dihydrotestosterone [endoplasmic reticulum]

2528. MAR07989
   5alpha-dihydrotestosterone-glucuronide [cytosol] ⇌ 5alpha-dihydrotestosterone-glucuronide [endoplasmic reticulum]

2529. MAR08030
   N6,N6,N6-trimethyl-L-lysine [endoplasmic reticulum] → N6,N6,N6-trimethyl-L-lysine [cytosol]

2530. Transport of N6, N6, N6-Trimethyl-L-Lysine, Diffusion
   N6,N6,N6-trimethyl-L-lysine [cytosol] ⇌ N6,N6,N6-trimethyl-L-lysine [extracellular]

2531. MAR08058
   ebastine [cytosol] ⇌ ebastine [endoplasmic reticulum]

2532. MAR08060
   hydroxylated-ebastine [cytosol] ⇌ hydroxylated-ebastine [endoplasmic reticulum]

2533. MAR08234
   sphingosine-1-phosphate [cytosol] ⇌ sphingosine-1-phosphate [endoplasmic reticulum]

2534. MAR08236
   sphingosine [cytosol] ⇌ sphingosine [endoplasmic reticulum]

2535. MAR08239
   sphinganine-1-phosphate [cytosol] ⇌ sphinganine-1-phosphate [endoplasmic reticulum]

2536. MAR08347
   L-gulono-1,4-lactone [cytosol] → L-gulono-1,4-lactone [endoplasmic reticulum]

2537. MAR08350
   D-glucurono-6,3-lactone [cytosol] ⇌ D-glucurono-6,3-lactone [endoplasmic reticulum]

2538. MAR08351
   L-gulonate [endoplasmic reticulum] → L-gulonate [cytosol]

2539. MAR08358
   acetaldehyde [cytosol] ⇌ acetaldehyde [endoplasmic reticulum]

2540. MAR08382
   glucosaminyl-acylphosphatidylinositol [cytosol] → glucosaminyl-acylphosphatidylinositol [endoplasmic reticulum]

2541. MAR08594
   androsterone [cytosol] ⇌ androsterone [endoplasmic reticulum]

2542. MAR08651
   carbamoyl-phosphate [cytosol] + Pi [cytosol] + PPi [cytosol] ⇌ carbamoyl-phosphate [endoplasmic reticulum] + Pi [endoplasmic reticulum] + PPi [endoplasmic reticulum]

2543. MAR08681
   corticosterone [cytosol] ⇌ corticosterone [endoplasmic reticulum]

2544. MAR08715
   retinoyl-glucuronide [endoplasmic reticulum] → retinoyl-glucuronide [cytosol]

2545. MAR08714
   retinoyl-glucuronide [cytosol] → retinoyl-glucuronide [extracellular]

2546. MAR08716
   13-cis-retinoate [cytosol] → 13-cis-retinoate [endoplasmic reticulum]

2547. MAR08719
   13-cis-retinoyl-glucuronide [endoplasmic reticulum] → 13-cis-retinoyl-glucuronide [cytosol]

2548. MAR08718
   13-cis-retinoyl-glucuronide [cytosol] → 13-cis-retinoyl-glucuronide [extracellular]

2549. MAR08851
   testosterone glucuronide [cytosol] ⇌ testosterone glucuronide [endoplasmic reticulum]

2550. MAR08855
   thromboxane A2 [cytosol] ⇌ thromboxane A2 [endoplasmic reticulum]

2551. MAR08906
   4-hydroxy-17beta-estradiol [cytosol] ⇌ 4-hydroxy-17beta-estradiol [endoplasmic reticulum]

2552. MAR08919
   mannose [endoplasmic reticulum] → mannose [cytosol]

2553. MAR08921
   methanol [cytosol] ⇌ methanol [endoplasmic reticulum]

2554. MAR09625
   1,2-diacylglycerol-LD-PE pool [endoplasmic reticulum] → 1,2-diacylglycerol-LD-PE pool [cytosol]

2555. MAR09627
   LacCer pool [endoplasmic reticulum] ⇌ LacCer pool [cytosol]

2556. MAR09640
   LacCer pool [cytosol] ⇌ LacCer pool [extracellular]

2557. MAR08202
   LacCer pool [cytosol] ⇌ LacCer pool [lysosome]